AGORA2 Escherichia coli DEC5E: Tryptophan metabolism
Organism: Escherichia coli DEC5E
18 reactions and 27 genes.

reaction | equation | compartment | EC | gene rule | PMID
5HLTDL: 5-Hydroxy-L-Tryptophan Decarboxy-Lyase | 5-hydroxy-L-tryptophan + H+ → CO2 + Serotonin | cytosol | 4.1.1.28 | BC00_RS04355 or WP_001005582.1 | -
5HXKYNDCL: 5-Hydroxykynurenamine Decarboxy-Lyase | 5-hydroxykynurenine + H+ → 5-Hydroxykynurenamine + CO2 | cytosol | 4.1.1.28 | BC00_RS04355 or WP_001005582.1 | -
ACACT1r: Acetyl Coenzyme A C-Acetyltransferase | 2 Acetyl-CoA ⇌ Acetoacetyl-CoA + CoA | cytosol | 2.3.1.9 | (WP_000438736.1 or WP_000531971.1 or BC00_RS13310 or BC00_RS05135) or (BC00_RS13310 or BC00_RS10625 or BC00_RS05135 or WP_000656027.1) | -
ANS: anthranilate synthase | chorismate + L-glutamine → anthranilate + L-glutamate + H+ + Pyruvate | cytosol | 4.1.3.27 | 868159.3.1486_2_5.peg or 868159.3.1487_1.peg | -
ANPRT: anthranilate phosphoribosyltransferase | anthranilate + 5-Phospho-alpha-D-ribose 1-diphosphate → Diphosphate + N-(5-Phospho-D-ribosyl)anthranilate | cytosol | 2.4.2.18 | 868159.3.1486_2_5.peg | -
PRAI: phosphoribosylanthranilate isomerase | N-(5-Phospho-D-ribosyl)anthranilate ⇌ 1-(2-Carboxyphenylamino)-1-deoxy-D-ribulose 5-phosphate | cytosol | 5.3.1.24 | 868159.3.1485_9_6.peg | -
IGPS: indole-3-glycerol-phosphate synthase | 1-(2-Carboxyphenylamino)-1-deoxy-D-ribulose 5-phosphate + H+ → C-(3-Indolyl)-glycerol 3-phosphate + CO2 + H2O | cytosol | 4.1.1.48 | 868159.3.1485_9_6.peg | -
TRPS1: tryptophan synthase (indoleglycerol phosphate) | C-(3-Indolyl)-glycerol 3-phosphate + L-serine → Glyceraldehyde 3-phosphate + H2O + L-tryptophan | cytosol | 4.2.1.20 | 868159.3.1483_10.peg or 868159.3.1484_11.peg | -
TRPS3r: (1S,2R)-1-C-(indol-3-yl)glycerol 3-phosphate | C-(3-Indolyl)-glycerol 3-phosphate ⇌ Glyceraldehyde 3-phosphate + Indole | cytosol | 4.2.1.20 | (BC00_RS19195 and BC00_RS19200) or (WP_000022378.1 or BC00_RS24730 or BC00_RS15375) | -
TRPS2: tryptophan synthase (indole) | Indole + L-serine → H2O + L-tryptophan | cytosol | 4.2.1.122, 4.2.1.20 | (BC00_RS19200 and BC00_RS19195) or (BC00_RS15375 or BC00_RS24730 or WP_000022378.1) | -
LTDCL: L-Tryptophan Decarboxy-Lyase | H+ + L-tryptophan → CO2 + Tryptamine | cytosol | 4.1.1.28 | BC00_RS04355 or WP_001005582.1 | -
L_TRPCOO: Tryptophan 2-monooxygenase | O2 + L-tryptophan → CO2 + H2O + Indole-3-acetamide | cytosol | 1.13.12.3 | - | -
TRPAS2i: Tryptophanase (L-tryptophan) irreversible | H2O + L-tryptophan → Indole + Ammonium + Pyruvate | cytosol | - | - | -
ANS2: anthranilate synthase 2 | chorismate + Ammonium → anthranilate + H2O + H+ + Pyruvate | cytosol | 4.1.3.27 | (BC00_RS19185 and BC00_RS19180) or (BC00_RS24930 or WP_000052201.1) | -
FEDHPNTOR: 5-(2-Formylethyl)-4,6-dihydroxypicolinate: NADP+ Oxidoreductase | 5-(beta-Formylethyl)-4,6-dihydroxypicolinate + H2O + NADP+ ⇌ 5-(beta-Carboxyethyl)-4,6-dihydroxypicolinate + 2 H+ + NADPH | cytosol | - | BC00_RS07505 or WP_000799956.1 | -
FEDHPOR: 5-(2-Formylethyl)-4,6-dihydroxypicolinate: NAD+ Oxidoreductase | 5-(beta-Formylethyl)-4,6-dihydroxypicolinate + H2O + NAD+ ⇌ 5-(beta-Carboxyethyl)-4,6-dihydroxypicolinate + 2 H+ + NADH | cytosol | - | WP_000799956.1 or BC00_RS07505 | -
HMR_4227: Catalase | 2 3-hydroxyanthranilate + 4 O2 → Cinnavalininate + 2 Hydrogen peroxide + 4 H+ + 2 superoxide | cytosol | 1.11.1.6 | BC00_RS04420 or BC00_RS17230 | -
PCLAD: Picolinic Acid Decarboxylase | cis,cis-2-amino-3-(3-oxoprop-1-enyl)but-2-enedioate + H+ → 2-aminomuconate 6-semialdehyde(1-) + CO2 | cytosol | 4.1.1.45 | WP_001301499.1 | -

Genes: BC00_RS04355, WP_001005582.1, WP_000438736.1, WP_000531971.1, BC00_RS13310, BC00_RS05135, BC00_RS10625, WP_000656027.1, 868159.3.1486_2_5.peg, 868159.3.1487_1.peg, BC00_RS19185, BC00_RS19180, BC00_RS24930, WP_000052201.1, BC00_RS07505, WP_000799956.1, BC00_RS04420, BC00_RS17230, 868159.3.1485_9_6.peg, WP_001301499.1, 868159.3.1483_10.peg, 868159.3.1484_11.peg, BC00_RS19200, BC00_RS19195, BC00_RS15375, BC00_RS24730, WP_000022378.1